1262919.0 (lanl/friendlyNets): Propanoate metabolism
Organism: Prevotella sp. CAG:1092
5 reactions and 6 genes.
The model file names no subsystems; reactions are grouped by the subsystem or pathway that their identifiers have in BiGG, VMH, KEGG or MetaCyc, so a group may be only a fragment of its pathway.

1. (S)-methylmalonyl-CoA carboxy-lyase (propanoyl-CoA-forming) (rxn00672_c0), EC 4.1.1.41, 4.1.1.94, 7.2.4.3
   D-methylmalonyl-CoA + H+ → Propionyl-CoA + CO2  (cytosol)
   Genes: CCZ12121.1

2. propanoyl-CoA:formate C-propanoyltransferase (rxn04794_c0), EC 2.3.1.-, 2.3.1.54
   2-Oxobutyrate + CoA ⇌ Formate + Propionyl-CoA  (cytosol)
   Genes: CCZ12958.1 or CCZ12957.1

3. propanoyl-CoA:phosphate propanoyltransferase (rxn00670_c0), EC 2.3.1.-, 2.3.1.222, 2.3.1.8
   Phosphate + Propionyl-CoA ⇌ Propionyl phosphate + CoA  (cytosol)
   Genes: CCZ12936.1

4. Propionyladenylate:CoA propionyltransferase (rxn00675_c0), EC 6.2.1.1, 6.2.1.17
   Propionyladenylate + CoA → AMP + H+ + Propionyl-CoA  (cytosol)
   Genes: CCZ13812.1

5. Propane-1,2-diol:NAD+ oxidoreductase (rxn01615_c0), EC 1.1.1.77
   1,2-Propanediol + NAD ⇌ L-Lactaldehyde + NADH + H+  (cytosol)
   Genes: CCZ12918.1